# Metabolic pathways - Janthinobacterium lividum (part 3 of 8)
KEGG pathway jlv01100
Organism: Janthinobacterium lividum (Prokaryotes > Bacteria > Betaproteobacteria > Janthinobacterium)
Projected from a reference pathway through KEGG orthologs, so not all of it need apply to this organism.

[Tyrosine degradation, tyrosine => homogentisate (module M00044, complete in this genome)]
(2) 3-(4-Hydroxyphenyl)pyruvate <=> Homogentisate. 3-(4-Hydroxyphenyl)pyruvate + Oxygen <=> Homogentisate + CO2 (R02521, EC 1.13.11.27). Catalysed by 4-hydroxyphenylpyruvate dioxygenase: hppD (G3257_02715).
(3) Homogentisate <=> 4-Maleylacetoacetate. Homogentisate + Oxygen <=> 4-Maleylacetoacetate (R02519, EC 1.13.11.5). Catalysed by homogentisate 1,2-dioxygenase: G3257_17215.
(4) 4-Maleylacetoacetate <=> 4-Fumarylacetoacetate (R03181, EC 5.2.1.2). Catalysed by maleylacetoacetate isomerase: maiA (G3257_21580).
(5) 4-Fumarylacetoacetate <=> Acetoacetate + Fumarate. Acetoacetate + Fumarate <=> 4-Fumarylacetoacetate + H2O (R01364, EC 3.7.1.2). Catalysed by fumarylacetoacetate (FAA) hydrolase: G3257_21585, G3257_23720.

[Histidine degradation, histidine => N-formiminoglutamate => glutamate (module M00045, complete in this genome)]
(1) L-Histidine <=> Urocanate. L-Histidine <=> Urocanate + Ammonia (R01168, EC 4.3.1.3). Catalysed by histidine ammonia-lyase: hutH (G3257_26550).
(2) Urocanate <=> 4-Imidazolone-5-propanoate. 4-Imidazolone-5-propanoate <=> Urocanate + H2O (R02914, EC 4.2.1.49). Catalysed by urocanate hydratase: G3257_26555.
(3) 4-Imidazolone-5-propanoate <=> N-Formimino-L-glutamate. 4-Imidazolone-5-propanoate + H2O <=> N-Formimino-L-glutamate (R02288, EC 3.5.2.7). Catalysed by imidazolonepropionase: G3257_26530.
(4) N-Formimino-L-glutamate <=> N-Formyl-L-glutamate. N-Formimino-L-glutamate + H2O <=> N-Formyl-L-glutamate + Ammonia (R02286, EC 3.5.3.13). Catalysed by formimidoylglutamate deiminase: G3257_26540.
(5) N-Formyl-L-glutamate <=> L-Glutamate. N-Formyl-L-glutamate + H2O <=> Formate + L-Glutamate (R00525, EC 3.5.1.68). Catalysed by N-formylglutamate deformylase: hutG (G3257_26545).

[NAD biosynthesis, aspartate => quinolinate => NAD (module M00115, complete in this genome)]
(1) L-Aspartate <=> Iminoaspartate. L-Aspartate + Oxygen <=> Iminoaspartate + Hydrogen peroxide (R00481, EC 1.4.3.16). Catalysed by L-aspartate oxidase: nadB (G3257_15440).
(2) Iminoaspartate <=> Quinolinate. Quinolinate + 2 H2O + Orthophosphate <=> Iminoaspartate + Glycerone phosphate (R04292, EC 2.5.1.72). Catalysed by quinolinate synthase: nadA (G3257_16645).
(3) Quinolinate <=> Nicotinate D-ribonucleotide. Nicotinate D-ribonucleotide + Diphosphate + CO2 <=> Quinolinate + 5-Phospho-alpha-D-ribose 1-diphosphate (R03348, EC 2.4.2.19). Catalysed by nicotinate-nucleotide pyrophosphorylase (carboxylating): G3257_16640.
(4) Nicotinate D-ribonucleotide <=> Deamino-NAD+. ATP + Nicotinate D-ribonucleotide <=> Diphosphate + Deamino-NAD+ (R03005, EC 2.7.7.1, 2.7.7.18). Catalysed by nicotinate-nucleotide adenylyltransferase: nadD (G3257_24805); HTH-type transcriptional regulator, transcriptional repressor of NAD biosynthesis genes: G3257_11855; bifunctional NMN adenylyltransferase/nudix hydrolase: G3257_01315.
(5) Deamino-NAD+ <=> NAD+. ATP + Deamino-NAD+ + L-Glutamine + H2O <=> AMP + Diphosphate + NAD+ + L-Glutamate (R00257, EC 6.3.5.1). Catalysed by NAD+ synthase (glutamine-hydrolysing): G3257_01320, G3257_10300.

[Pentose phosphate pathway, non-oxidative phase, fructose-6P => ribose-5P (module M00007, complete in this genome)]
(1) D-Fructose 6-phosphate + D-Glyceraldehyde 3-phosphate <=> D-Erythrose 4-phosphate + D-Xylulose 5-phosphate (R01067, EC 2.2.1.1). Catalysed by transketolase: tkt (G3257_06640), G3257_27380, G3257_27385.
(2) D-Erythrose 4-phosphate + D-Fructose 6-phosphate <=> Sedoheptulose 7-phosphate + D-Glyceraldehyde 3-phosphate. Sedoheptulose 7-phosphate + D-Glyceraldehyde 3-phosphate <=> D-Erythrose 4-phosphate + D-Fructose 6-phosphate (R08575, EC 2.2.1.2). Catalysed by transaldolase: tal (G3257_16475), tal (G3257_23395).
(3) Sedoheptulose 7-phosphate + D-Glyceraldehyde 3-phosphate <=> D-Ribose 5-phosphate + D-Xylulose 5-phosphate (R01641, EC 2.2.1.1). Catalysed by transketolase: tkt, G3257_27380, G3257_27385.
(4) D-Xylulose 5-phosphate <=> D-Ribulose 5-phosphate. D-Ribulose 5-phosphate <=> D-Xylulose 5-phosphate (R01529, EC 5.1.3.1). Catalysed by ribulose-phosphate 3-epimerase: rpe (G3257_04640).
(5) D-Ribulose 5-phosphate <=> D-Ribose 5-phosphate. D-Ribose 5-phosphate <=> D-Ribulose 5-phosphate (R01056, EC 5.3.1.6). Catalysed by ribose 5-phosphate isomerase A: rpiA (G3257_23210).

[Coenzyme A biosynthesis, pantothenate => CoA (module M00120, complete in this genome)]
(1) Pantothenate <=> D-4'-Phosphopantothenate. ATP + Pantothenate <=> ADP + D-4'-Phosphopantothenate (R03018, EC 2.7.1.33). Catalysed by type III pantothenate kinase: G3257_04895.
(2) D-4'-Phosphopantothenate <=> (R)-4'-Phosphopantothenoyl-L-cysteine. CTP + D-4'-Phosphopantothenate + L-Cysteine <=> CMP + Diphosphate + (R)-4'-Phosphopantothenoyl-L-cysteine (R04231, EC 6.3.2.5). Catalysed by phosphopantothenoylcysteine decarboxylase / phosphopantothenate---cysteine ligase: coaBC (G3257_23885).
(3) (R)-4'-Phosphopantothenoyl-L-cysteine <=> Pantetheine 4'-phosphate. (R)-4'-Phosphopantothenoyl-L-cysteine <=> Pantetheine 4'-phosphate + CO2 (R03269, EC 4.1.1.36). Catalysed by phosphopantothenoylcysteine decarboxylase / phosphopantothenate---cysteine ligase: coaBC.
(4) Pantetheine 4'-phosphate <=> Dephospho-CoA. ATP + Pantetheine 4'-phosphate <=> Diphosphate + Dephospho-CoA (R03035, EC 2.7.7.3). Catalysed by pantetheine-phosphate adenylyltransferase: coaD (G3257_01420).
(5) Dephospho-CoA <=> CoA. ATP + Dephospho-CoA <=> ADP + CoA (R00130, EC 2.7.1.24). Catalysed by dephospho-CoA kinase: G3257_05900.

[Biotin biosynthesis, pimeloyl-ACP/CoA => biotin (module M00123, complete in this genome)]
(1) Pimeloyl-[acyl-carrier protein] <=> 8-Amino-7-oxononanoate. Pimeloyl-[acyl-carrier protein] + L-Alanine <=> 8-Amino-7-oxononanoate + Acyl-carrier protein + CO2 (R10124, EC 2.3.1.47). Catalysed by 8-amino-7-oxononanoate synthase: bioF (G3257_00940), G3257_18105.
(2) New starting compound: Pimeloyl-CoA <=> 8-Amino-7-oxononanoate. Pimeloyl-CoA + L-Alanine <=> 8-Amino-7-oxononanoate + CoA + CO2 (R03210, EC 2.3.1.47). Catalysed by 8-amino-7-oxononanoate synthase: bioF, G3257_18105.
(3) 8-Amino-7-oxononanoate <=> 7,8-Diaminononanoate. S-Adenosyl-L-methionine + 8-Amino-7-oxononanoate <=> S-Adenosyl-4-methylthio-2-oxobutanoate + 7,8-Diaminononanoate (R03231, EC 2.6.1.62). Catalysed by adenosylmethionine---8-amino-7-oxononanoate aminotransferase: G3257_00935.
(4) 7,8-Diaminononanoate <=> Dethiobiotin. ATP + 7,8-Diaminononanoate + CO2 <=> ADP + Orthophosphate + Dethiobiotin (R03182, EC 6.3.3.3). Catalysed by dethiobiotin synthetase: bioD (G3257_00945).
(5) Dethiobiotin <=> Biotin. Dethiobiotin + Sulfur donor + 2 S-Adenosyl-L-methionine + 2 e- + 2 H+ <=> Biotin + 2 L-Methionine + 2 5'-Deoxyadenosine (R01078, EC 2.8.1.6). Catalysed by biotin synthase: bioB (G3257_00950).

[Arginine succinyltransferase pathway, arginine => glutamate (module M00879, complete in this genome)]
(1) L-Arginine <=> N2-Succinyl-L-arginine. Succinyl-CoA + L-Arginine <=> CoA + N2-Succinyl-L-arginine (R00832, EC 2.3.1.109). Catalysed by arginine N-succinyltransferase: astA (G3257_27915), G3257_27920.
(2) N2-Succinyl-L-arginine <=> N2-Succinyl-L-ornithine. N2-Succinyl-L-arginine + 2 H2O <=> N2-Succinyl-L-ornithine + CO2 + 2 Ammonia (R04189, EC 3.5.3.23). Catalysed by succinylarginine dihydrolase: astB (G3257_27905).
(3) N2-Succinyl-L-ornithine <=> N-Succinyl-L-glutamate 5-semialdehyde. N2-Succinyl-L-ornithine + 2-Oxoglutarate <=> N-Succinyl-L-glutamate 5-semialdehyde + L-Glutamate (R04217, EC 2.6.1.81). Catalysed by succinylornithine aminotransferase: astC (G3257_27925).
(4) N-Succinyl-L-glutamate 5-semialdehyde <=> N-Succinyl-L-glutamate. N-Succinyl-L-glutamate 5-semialdehyde + NAD+ + H2O <=> N-Succinyl-L-glutamate + NADH + H+ (R05049, EC 1.2.1.71). Catalysed by succinylglutamic semialdehyde dehydrogenase: astD (G3257_27910).
(5) N-Succinyl-L-glutamate <=> L-Glutamate. N-Succinyl-L-glutamate + H2O <=> L-Glutamate + Succinate (R00411, EC 3.5.1.96). Catalysed by succinylglutamate desuccinylase: G3257_27895.

[Molybdenum cofactor biosynthesis, GTP => molybdenum cofactor (module M00880, complete in this genome)]
(1) GTP <=> (8S)-3',8-Cyclo-7,8-dihydroguanosine 5'-triphosphate. GTP + S-Adenosyl-L-methionine + Reduced acceptor <=> (8S)-3',8-Cyclo-7,8-dihydroguanosine 5'-triphosphate + 5'-Deoxyadenosine + L-Methionine + Acceptor (R09394, EC 4.1.99.22). Catalysed by GTP 3',8-cyclase: moaA (G3257_09595), moaA (G3257_14800), moaA (G3257_23765).
(2) (8S)-3',8-Cyclo-7,8-dihydroguanosine 5'-triphosphate <=> Precursor Z. (8S)-3',8-Cyclo-7,8-dihydroguanosine 5'-triphosphate + H2O <=> Precursor Z + Diphosphate (R11372, EC 4.6.1.17). Catalysed by cyclic pyranopterin monophosphate synthase: moaC (G3257_26910).
(3) Precursor Z <=> Molybdopterin. Precursor Z + 2 Thiocarboxy-[sulfur-carrier protein] <=> Molybdopterin + 2 Sulfur-carrier protein (R09395, EC 2.8.1.12). Catalysed by molybdopterin synthase catalytic subunit: moaE (G3257_11080).
(4) Molybdopterin <=> Adenylated molybdopterin. ATP + Molybdopterin <=> Diphosphate + Adenylated molybdopterin (R09726, EC 2.7.7.75). Catalysed by molybdopterin adenylyltransferase: mog (G3257_26425).
(5) Adenylated molybdopterin <=> Molybdoenzyme molybdenum cofactor. Adenylated molybdopterin + Molybdate <=> Molybdoenzyme molybdenum cofactor + AMP + H2O (R09735, EC 2.10.1.1). Catalysed by molybdopterin molybdotransferase: G3257_15200, mobA (G3257_23770).

[Methionine degradation (module M00035, complete in this genome)]
(1) L-Methionine <=> S-Adenosyl-L-methionine. Orthophosphate + Diphosphate + S-Adenosyl-L-methionine <=> ATP + L-Methionine + H2O (R00177, EC 2.5.1.6). Catalysed by S-adenosylmethionine synthetase: G3257_02665.
(2) S-Adenosyl-L-methionine <=> S-Adenosyl-L-homocysteine. S-Adenosyl-L-methionine + DNA cytosine <=> S-Adenosyl-L-homocysteine + 5-Methylcytosine in DNA (R04858, EC 2.1.1.37). Catalysed by DNA (cytosine-5)-methyltransferase 1: G3257_11385, G3257_24480.
(3) S-Adenosyl-L-homocysteine <=> L-Homocysteine. S-Adenosyl-L-homocysteine + H2O <=> Adenosine + L-Homocysteine (R00192, EC 3.13.2.1). Catalysed by adenosylhomocysteinase: G3257_02670.
(4) L-Serine + L-Homocysteine <=> L-Cystathionine. L-Serine + L-Homocysteine <=> L-Cystathionine + H2O (R01290, EC 4.2.1.22). Catalysed by cystathionine beta-synthase: G3257_19000.

[Adenine ribonucleotide biosynthesis, IMP => ADP,ATP (module M00049, complete in this genome)]
(1) IMP <=> N6-(1,2-Dicarboxyethyl)-AMP. GTP + IMP + L-Aspartate <=> GDP + Orthophosphate + N6-(1,2-Dicarboxyethyl)-AMP (R01135, EC 6.3.4.4). Catalysed by adenylosuccinate synthase: G3257_21905.
(2) N6-(1,2-Dicarboxyethyl)-AMP <=> AMP. N6-(1,2-Dicarboxyethyl)-AMP <=> Fumarate + AMP (R01083, EC 4.3.2.2). Catalysed by adenylosuccinate lyase: purB.
(3) AMP <=> ADP. ATP + AMP <=> 2 ADP (R00127, EC 2.7.4.3). Catalysed by adenylate kinase: adk (G3257_08140).
(4) ADP <=> ATP. ATP + NDP <=> ADP + Nucleoside triphosphate (R00331, EC 2.7.4.6). Catalysed by nucleoside-diphosphate kinase: ndk.

[CMP-KDO biosynthesis, ribulose-5P => CMP-KDO (module M00063, complete in this genome)]
(1) D-Ribulose 5-phosphate <=> D-Arabinose 5-phosphate. D-Arabinose 5-phosphate <=> D-Ribulose 5-phosphate (R01530, EC 5.3.1.13). Catalysed by arabinose-5-phosphate isomerase: G3257_03610.
(2) D-Arabinose 5-phosphate <=> 3-Deoxy-D-manno-octulosonate 8-phosphate. 3-Deoxy-D-manno-octulosonate 8-phosphate + Orthophosphate <=> Phosphoenolpyruvate + D-Arabinose 5-phosphate + H2O (R03254, EC 2.5.1.55). Catalysed by 2-dehydro-3-deoxyphosphooctonate aldolase (KDO 8-P synthase): kdsA (G3257_23195).
(3) 3-Deoxy-D-manno-octulosonate 8-phosphate <=> 3-Deoxy-D-manno-octulosonate. 3-Deoxy-D-manno-octulosonate 8-phosphate + H2O <=> 3-Deoxy-D-manno-octulosonate + Orthophosphate (R03350, EC 3.1.3.45). Catalysed by 3-deoxy-D-manno-octulosonate 8-phosphate phosphatase (KDO 8-P phosphatase): G3257_03615.
(4) 3-Deoxy-D-manno-octulosonate <=> CMP-3-deoxy-D-manno-octulosonate. CTP + 3-Deoxy-D-manno-octulosonate <=> Diphosphate + CMP-3-deoxy-D-manno-octulosonate (R03351, EC 2.7.7.38). Catalysed by 3-deoxy-manno-octulosonate cytidylyltransferase (CMP-KDO synthetase): kdsB (G3257_08135).

[Assimilatory sulfate reduction, sulfate => H2S (module M00176, complete in this genome)]
(1) Sulfate <=> Adenylyl sulfate. ATP + Sulfate <=> Diphosphate + Adenylyl sulfate (R00529, EC 2.7.7.4). Catalysed by sulfate adenylyltransferase subunit 1: G3257_08610; sulfate adenylyltransferase subunit 2: cysD (G3257_08615).
(2) Adenylyl sulfate <=> 3'-Phosphoadenylyl sulfate. ATP + Adenylyl sulfate <=> ADP + 3'-Phosphoadenylyl sulfate (R00509, EC 2.7.1.25). Catalysed by adenylylsulfate kinase: cysC (G3257_20135).
(3) 3'-Phosphoadenylyl sulfate <=> Sulfite. Thioredoxin + 3'-Phosphoadenylyl sulfate <=> Thioredoxin disulfide + Sulfite + Adenosine 3',5'-bisphosphate (R02021, EC 1.8.4.8). Catalysed by phosphoadenosine phosphosulfate reductase: G3257_08620.
(4) Sulfite <=> Hydrogen sulfide. Hydrogen sulfide + 3 NADP+ + 3 H2O <=> Sulfite + 3 NADPH + 3 H+ (R00858, EC 1.8.1.2). Catalysed by sulfite reductase (NADPH) flavoprotein alpha-component: G3257_12635, G3257_22730; sulfite reductase (NADPH) hemoprotein beta-component: G3257_08630.

[Glycine cleavage system (module M00621, complete in this genome)]
(1) Glycine + Lipoylprotein <=> [Protein]-S8-aminomethyldihydrolipoyllysine + CO2 (R03425, EC 1.4.4.2). Catalysed by glycine cleavage system P protein (glycine dehydrogenase): gcvP (G3257_13615).
(2) [Protein]-S8-aminomethyldihydrolipoyllysine + Tetrahydrofolate <=> Dihydrolipoylprotein + 5,10-Methylenetetrahydrofolate + Ammonia (R04125, EC 2.1.2.10). Catalysed by glycine cleavage system T protein (aminomethyltransferase): gcvT (G3257_13625).
(3) Dihydrolipoylprotein <=> Lipoylprotein. Dihydrolipoylprotein + NAD+ <=> Lipoylprotein + NADH + H+ (R03815, EC 1.8.1.4). Catalysed by dihydrolipoyl dehydrogenase: G3257_00460, lpdA.
(4) From the substrate of step 2: Glycine + Tetrahydrofolate <=> Ammonia + 5,10-Methylenetetrahydrofolate. Glycine + Tetrahydrofolate + NAD+ <=> 5,10-Methylenetetrahydrofolate + Ammonia + CO2 + NADH + H+ (R01221, EC 1.4.1.27). Catalysed by glycine cleavage system P protein (glycine dehydrogenase): gcvP; dihydrolipoyl dehydrogenase: G3257_00460, lpdA; glycine cleavage system T protein (aminomethyltransferase): gcvT; glycine cleavage system H protein: gcvH (G3257_13620).

[Leucine biosynthesis, 2-oxoisovalerate => 2-oxoisocaproate (module M00432, complete in this genome)]
(1) 3-Methyl-2-oxobutanoic acid + Acetyl-CoA <=> alpha-Isopropylmalate. alpha-Isopropylmalate + CoA <=> Acetyl-CoA + 3-Methyl-2-oxobutanoic acid + H2O (R01213, EC 2.3.3.13). Catalysed by 2-isopropylmalate synthase: leuA (G3257_12455), G3257_21450.
(2) alpha-Isopropylmalate => (2R,3S)-3-Isopropylmalate. alpha-Isopropylmalate <=> 2-Isopropylmaleate + H2O (R03968, EC 4.2.1.33). Catalysed by 3-isopropylmalate/(R)-2-methylmalate dehydratase large subunit: leuC (G3257_22670); 3-isopropylmalate/(R)-2-methylmalate dehydratase small subunit: leuD (G3257_22660). Then: (2R,3S)-3-Isopropylmalate <=> 2-Isopropylmaleate + H2O (R04001, EC 4.2.1.33). Catalysed by 3-isopropylmalate/(R)-2-methylmalate dehydratase large subunit: leuC; 3-isopropylmalate/(R)-2-methylmalate dehydratase small subunit: leuD.
(3) (2R,3S)-3-Isopropylmalate <=> 4-Methyl-2-oxopentanoate. (2R,3S)-3-Isopropylmalate + NAD+ <=> (2S)-2-Isopropyl-3-oxosuccinate + NADH + H+ (R04426, EC 1.1.1.85). Catalysed by 3-isopropylmalate dehydrogenase: leuB (G3257_22655). Then: 4-Methyl-2-oxopentanoate + CO2 <=> (2S)-2-Isopropyl-3-oxosuccinate (R01652). Non-enzymatic.

[Fatty acid biosynthesis, initiation (module M00082, complete in this genome)]
(1) Acetyl-CoA <=> Malonyl-CoA. ATP + Acetyl-CoA + HCO3- <=> ADP + Orthophosphate + Malonyl-CoA (R00742, EC 6.4.1.2). Catalysed by acetyl-CoA carboxylase, biotin carboxylase subunit: accC (G3257_25765); acetyl-CoA carboxylase carboxyl transferase subunit alpha: G3257_11355; acetyl-CoA carboxylase carboxyl transferase subunit beta: G3257_22620; acetyl-CoA carboxylase biotin carboxyl carrier protein: G3257_25760.
(2) Malonyl-CoA <=> Malonyl-[acyl-carrier protein]. Malonyl-CoA + Acyl-carrier protein <=> CoA + Malonyl-[acyl-carrier protein] (R01626, EC 2.3.1.39). Catalysed by [acyl-carrier-protein] S-malonyltransferase: fabD (G3257_20595).
(3) From the substrate of step 1: Acetyl-CoA <=> Acetyl-[acyl-carrier protein]. Reaction R01624. No gene is listed for this step.
(4) Acetyl-[acyl-carrier protein] + Malonyl-[acyl-carrier protein] <=> Acetoacetyl-[acp]. Reaction R04355 (fabF), as in step 1 of module M00083.
* Alternative to steps 3-4: Acetyl-CoA + Malonyl-[acyl-carrier protein] <=> Acetoacetyl-[acp]. Acetyl-CoA + Malonyl-[acyl-carrier protein] <=> Acetoacetyl-[acp] + CoA + CO2 (R10707, EC 2.3.1.180). Catalysed by 3-oxoacyl-[acyl-carrier-protein] synthase III: G3257_20600, G3257_25175.

[dTDP-L-Rha biosynthesis, Glc-1P => dTDP-L-Rha (module M00793, complete in this genome)]
(1) D-Glucose 1-phosphate <=> dTDP-glucose. dTTP + D-Glucose 1-phosphate <=> Diphosphate + dTDP-glucose (R02328, EC 2.7.7.24). Catalysed by glucose-1-phosphate thymidylyltransferase: rfbA (G3257_24985), rfbA (G3257_27320).
(2) dTDP-glucose <=> dTDP-4-oxo-6-deoxy-D-glucose. dTDP-glucose <=> dTDP-4-oxo-6-deoxy-D-glucose + H2O (R06513, EC 4.2.1.46). Catalysed by dTDP-glucose 4,6-dehydratase: rfbB (G3257_24990), rfbB (G3257_27315).
(3) dTDP-4-oxo-6-deoxy-D-glucose <=> dTDP-4-dehydro-beta-L-rhamnose (R06514, EC 5.1.3.13). Catalysed by dTDP-4-dehydrorhamnose 3,5-epimerase: G3257_03525, rfbC (G3257_24980), rfbC (G3257_27325).
(4) dTDP-4-dehydro-beta-L-rhamnose <=> dTDP-L-rhamnose. dTDP-L-rhamnose + NADP+ <=> dTDP-4-dehydro-beta-L-rhamnose + NADPH + H+ (R02777, EC 1.1.1.133). Catalysed by dTDP-4-dehydrorhamnose reductase: rfbD (G3257_24975), rfbD (G3257_27275).

[Lipoic acid biosynthesis, plants and bacteria, octanoyl-ACP => dihydrolipoyl-E2/H (module M00881, complete in this genome)]
(1) Octanoyl-[acp] <=> [Lipoyl-carrier protein E2]-N6-octanoyl-L-lysine. Octanoyl-[acp] + Lipoyl-carrier protein E2 <=> [Lipoyl-carrier protein E2]-N6-octanoyl-L-lysine + Acyl-carrier protein (R12427, EC 2.3.1.181). Catalysed by lipoyl(octanoyl) transferase: lipB (G3257_01050).
(2) [Lipoyl-carrier protein E2]-N6-octanoyl-L-lysine <=> Enzyme N6-(dihydrolipoyl)lysine. [Lipoyl-carrier protein E2]-N6-octanoyl-L-lysine + [Fe-S] cluster scaffold protein carrying a [4Fe-4S]2+ cluster + 2 S-Adenosyl-L-methionine + 2 Reduced [2Fe-2S] ferredoxin + 8 H+ <=> Enzyme N6-(dihydrolipoyl)lysine + [Fe-S] cluster scaffold protein + 2 Hydrogen sulfide + 4 Fe2+ + 2 L-Methionine + 2 5'-Deoxyadenosine + 2 Oxidized [2Fe-2S] ferredoxin (R12423, EC 2.8.1.8). Catalysed by lipoyl synthase: lipA (G3257_01045).
(3) From the substrate of step 1: Octanoyl-[acp] <=> [Glycine cleavage system H]-N6-octanoyl-L-lysine. Octanoyl-[acp] + Glycine cleavage system H <=> [Glycine cleavage system H]-N6-octanoyl-L-lysine + Acyl-carrier protein (R12428, EC 2.3.1.181). Catalysed by lipoyl(octanoyl) transferase: lipB.
(4) [Glycine cleavage system H]-N6-octanoyl-L-lysine <=> Dihydrolipoylprotein. [Glycine cleavage system H]-N6-octanoyl-L-lysine + [Fe-S] cluster scaffold protein carrying a [4Fe-4S]2+ cluster + 2 S-Adenosyl-L-methionine + 2 Reduced [2Fe-2S] ferredoxin + 8 H+ <=> Dihydrolipoylprotein + [Fe-S] cluster scaffold protein + 2 Hydrogen sulfide + 4 Fe2+ + 2 L-Methionine + 2 5'-Deoxyadenosine + 2 Oxidized [2Fe-2S] ferredoxin (R12424, EC 2.8.1.8). Catalysed by lipoyl synthase: lipA.

[Violacein biosynthesis, tryptophan => violacein (module M00808, complete in this genome)]
(1) L-Tryptophan <=> IPA imine. L-Tryptophan + Oxygen <=> IPA imine + Hydrogen peroxide (R11119, EC 1.4.3.-). Catalysed by tryptophan oxidase VioA: vioA (G3257_17675).
(2) IPA imine <=> Protodeoxyviolaceinic acid. 2 IPA imine <=> Protodeoxyviolaceinic acid (R11131). Catalysed by violacein biosynthesis protein VioB: vioB (G3257_17680); violacein biosynthesis protein VioE: vioE (G3257_17695).
(3) Protodeoxyviolaceinic acid <=> Protoviolaceinic acid. Protodeoxyviolaceinic acid + NADPH + Oxygen + H+ <=> Protoviolaceinic acid + NADP+ + H2O (R11134, EC 1.14.13.217). Catalysed by protodeoxyviolaceinate monooxygenase: vioD (G3257_17690).
(4) Protoviolaceinic acid <=> Violaceinic acid. Protoviolaceinic acid + Oxygen + NADPH + H+ <=> Violaceinic acid + NADP+ + H2O (R11135, EC 1.14.13.224). Catalysed by violacein synthase: vioC (G3257_17685).
(5) Violaceinic acid <=> Violacein. Violaceinic acid + Oxygen <=> Violacein + CO2 + H2O (R11136). Non-enzymatic.

[Guanine ribonucleotide degradation, GMP => Urate (module M00959, complete in this genome)]
(1) GMP <=> Guanosine. GMP + H2O <=> Guanosine + Orthophosphate (R01227, EC 3.1.3.5). Catalysed by 5'-nucleotidase: G3257_06105, G3257_18495; 5'/3'-nucleotidase: surE.
(2) Guanosine <=> Guanine. Guanosine + Orthophosphate <=> Guanine + alpha-D-Ribose 1-phosphate (R02147, EC 2.4.2.1). Catalysed by purine-nucleoside phosphorylase: xapA; purine-nucleoside/S-methyl-5'-thioadenosine phosphorylase / adenosine deaminase: pgeF; purine/pyrimidine-nucleoside phosphorylase: G3257_08715.
(3) Guanine <=> Xanthine. Guanine + H2O <=> Xanthine + Ammonia (R01676, EC 3.5.4.3). Catalysed by guanine deaminase: guaD (G3257_06090).
(4) Xanthine <=> Urate. Reaction R02103 (G3257_14570, G3257_14565, xdhA, xdhB, paoA), as in step 7 of module M00958.

[UDP-MurNAc biosynthesis, anhMurNAc => UDP-MurNAc (module M00996, complete in this genome)]
(1) 1,6-Anhydro-N-acetyl-beta-muramate <=> N-Acetylmuramic acid 6-phosphate. ATP + 1,6-Anhydro-N-acetyl-beta-muramate + H2O <=> ADP + N-Acetylmuramic acid 6-phosphate (R12755, EC 2.7.1.170). Catalysed by anhydro-N-acetylmuramic acid kinase: G3257_05110.
(2) N-Acetylmuramic acid 6-phosphate <=> N-Acetylmuramate. N-Acetylmuramic acid 6-phosphate + H2O <=> N-Acetylmuramate + Orthophosphate (R11785, EC 3.1.3.105). Catalysed by N-acetyl-D-muramate 6-phosphate phosphatase: G3257_07780.
(3) N-Acetylmuramate <=> N-Acetylmuramic acid alpha-1-phosphate. N-Acetylmuramate + ATP <=> N-Acetylmuramic acid alpha-1-phosphate + ADP (R11024, EC 2.7.1.221). Catalysed by N-acetylmuramate 1-kinase: G3257_27640.
(4) N-Acetylmuramic acid alpha-1-phosphate <=> UDP-N-acetylmuramate. N-Acetylmuramic acid alpha-1-phosphate + UTP <=> UDP-N-acetylmuramate + Diphosphate (R11025, EC 2.7.7.99). Catalysed by N-acetyl-alpha-D-muramate 1-phosphate uridylyltransferase: G3257_27645.

[dTDP-Qui4NAc biosynthesis, Glc-1P => dTDP-Qui4NAc (module M01026, complete in this genome)]
(1) D-Glucose 1-phosphate <=> dTDP-glucose. Reaction R02328 (rfbA), as in step 1 of module M00793.
(2) dTDP-glucose <=> dTDP-4-oxo-6-deoxy-D-glucose. Reaction R06513 (rfbB), as in step 2 of module M00793.
(3) dTDP-4-oxo-6-deoxy-D-glucose <=> dTDP-4-amino-4,6-dideoxy-D-glucose. dTDP-4-amino-4,6-dideoxy-D-glucose + 2-Oxoglutarate <=> dTDP-4-oxo-6-deoxy-D-glucose + L-Glutamate (R02773, EC 2.6.1.33). Catalysed by dTDP-4-amino-4,6-dideoxy-D-glucose transaminase: G3257_13390.
(4) dTDP-4-amino-4,6-dideoxy-D-glucose <=> dTDP-4-acetamido-4,6-dideoxy-D-glucose. Acetyl-CoA + dTDP-4-amino-4,6-dideoxy-D-glucose <=> CoA + dTDP-4-acetamido-4,6-dideoxy-D-glucose (R10174, EC 2.3.1.209). Catalysed by dTDP-4-amino-4,6-dideoxy-D-glucose acyltransferase: G3257_13380.

[Serine biosynthesis, glycerate-3P => serine (module M00020, complete in this genome)]
(1) 3-Phospho-D-glycerate <=> 3-Phosphonooxypyruvate. 3-Phospho-D-glycerate + NAD+ <=> 3-Phosphonooxypyruvate + NADH + H+ (R01513, EC 1.1.1.95). Catalysed by D-3-phosphoglycerate dehydrogenase / 2-oxoglutarate reductase: G3257_00260.
(2) 3-Phosphonooxypyruvate <=> O-Phospho-L-serine. O-Phospho-L-serine + 2-Oxoglutarate <=> 3-Phosphonooxypyruvate + L-Glutamate (R04173, EC 2.6.1.52). Catalysed by phosphoserine aminotransferase: serC (G3257_07805).
(3) O-Phospho-L-serine <=> L-Serine. O-Phospho-L-serine + H2O <=> L-Serine + Orthophosphate (R00582, EC 3.1.3.3). Catalysed by phosphoserine phosphatase: serB (G3257_18505).

[Phenylalanine biosynthesis, chorismate => phenylpyruvate => phenylalanine (module M00024, complete in this genome)]
(1) Chorismate <=> Prephenate (R01715, EC 5.4.99.5). Catalysed by chorismate mutase / prephenate dehydratase: pheA (G3257_07810).
(2) Prephenate <=> Phenylpyruvate. Prephenate <=> Phenylpyruvate + H2O + CO2 (R01373, EC 4.2.1.51). Catalysed by chorismate mutase / prephenate dehydratase: pheA.
(3) Phenylpyruvate <=> L-Phenylalanine. L-Phenylalanine + 2-Oxoglutarate <=> Phenylpyruvate + L-Glutamate (R00694, EC 2.6.1.57, 2.6.1.9). Catalysed by histidinol-phosphate aminotransferase: G3257_00555, G3257_07815, G3257_10380; aromatic-amino-acid transaminase: G3257_21805.

[Proline biosynthesis, glutamate => proline (module M00015, complete in this genome)]
(1) L-Glutamate <=> L-Glutamyl 5-phosphate. ATP + L-Glutamate <=> ADP + L-Glutamyl 5-phosphate (R00239, EC 2.7.2.11). Catalysed by glutamate 5-kinase: G3257_06445.
(2) L-Glutamyl 5-phosphate <=> L-Glutamate 5-semialdehyde. L-Glutamate 5-semialdehyde + Orthophosphate + NADP+ <=> L-Glutamyl 5-phosphate + NADPH + H+ (R03313, EC 1.2.1.41). Catalysed by glutamate-5-semialdehyde dehydrogenase: G3257_27465.
(3) L-Glutamate 5-semialdehyde <=> (S)-1-Pyrroline-5-carboxylate. L-Glutamate 5-semialdehyde <=> (S)-1-Pyrroline-5-carboxylate + H2O (R03314). Non-enzymatic.
(4) (S)-1-Pyrroline-5-carboxylate <=> L-Proline. L-Proline + NADP+ <=> (S)-1-Pyrroline-5-carboxylate + NADPH + H+ (R01251, EC 1.5.1.2). Catalysed by pyrroline-5-carboxylate reductase: G3257_05420.

[UDP-Glc biosynthesis, Glc => UDP-Glc (module M00549, complete in this genome)]
(1) alpha-D-Glucose <=> alpha-D-Glucose 6-phosphate. Reaction R01786 (G3257_06730, G3257_12855), as in step 1 of module M00001.
(2) alpha-D-Glucose 6-phosphate <=> D-Glucose 1-phosphate. D-Glucose 1-phosphate <=> alpha-D-Glucose 6-phosphate (R00959, EC 5.4.2.2). Catalysed by phosphoglucomutase: G3257_24370; phosphomannomutase / phosphoglucomutase: G3257_25575.
(3) D-Glucose 1-phosphate <=> UDP-glucose. UTP + D-Glucose 1-phosphate <=> Diphosphate + UDP-glucose (R00289, EC 2.7.7.9). Catalysed by UTP--glucose-1-phosphate uridylyltransferase: galU (G3257_13655).

[Assimilatory nitrate reduction, nitrate => ammonia (module M00531, complete in this genome)]
(1) Nitrate <=> Nitrite. Nitrite + Acceptor + H2O <=> Nitrate + Reduced acceptor (R00798, EC 1.7.99.-). Catalysed by nitrate reductase / nitrite oxidoreductase, alpha subunit: G3257_14775; nitrate reductase / nitrite oxidoreductase, beta subunit: narH (G3257_14780); assimilatory nitrate reductase catalytic subunit: G3257_20140; nitrate reductase gamma subunit: narI (G3257_14790).
(2) Nitrite <=> Ammonia. Ammonia + 3 NAD+ + 2 H2O <=> Nitrite + 3 NADH + 3 H+ (R00787, EC 1.7.1.15, 1.7.1.4). Catalysed by nitrite reductase (NADH) large subunit: nirB (G3257_20155); nitrite reductase (NADH) small subunit: nirD (G3257_20150); nitrite reductase [NAD(P)H] small subunit: G3257_25110; nitrite reductase [NAD(P)H] large subunit: G3257_20145. Alternatively: Ammonia + 3 NADP+ + 2 H2O <=> Nitrite + 3 NADPH + 3 H+ (R00789, EC 1.7.1.4). Catalysed by nitrite reductase [NAD(P)H] small subunit: G3257_25110; nitrite reductase [NAD(P)H] large subunit: G3257_20145.

[Phosphatidylethanolamine (PE) biosynthesis, PA => PS => PE (module M00093, complete in this genome)]
(1) Phosphatidate <=> CDP-diacylglycerol. CTP + Phosphatidate <=> Diphosphate + CDP-diacylglycerol (R01799, EC 2.7.7.41). Catalysed by phosphatidate cytidylyltransferase: G3257_13710.
(2) CDP-diacylglycerol <=> Phosphatidylserine. CDP-diacylglycerol + L-Serine <=> CMP + Phosphatidylserine (R01800, EC 2.7.8.8). Catalysed by CDP-diacylglycerol---serine O-phosphatidyltransferase: pssA (G3257_21455), pssA (G3257_28315).
(3) Phosphatidylserine <=> Phosphatidylethanolamine. Phosphatidylserine <=> Phosphatidylethanolamine + CO2 (R02055, EC 4.1.1.65). Catalysed by phosphatidylserine decarboxylase: psd (G3257_13470).

[Arginine biosynthesis, ornithine => arginine (module M00844, complete in this genome)]
(1) Carbamoyl phosphate + L-Ornithine <=> L-Citrulline. Carbamoyl phosphate + L-Ornithine <=> Orthophosphate + L-Citrulline (R01398, EC 2.1.3.3). Catalysed by ornithine carbamoyltransferase: argF (G3257_08760).
(2) L-Citrulline + L-Aspartate <=> N-(L-Arginino)succinate. ATP + L-Citrulline + L-Aspartate <=> AMP + Diphosphate + N-(L-Arginino)succinate (R01954, EC 6.3.4.5). Catalysed by argininosuccinate synthase: G3257_08755.
(3) N-(L-Arginino)succinate <=> L-Arginine + Fumarate. N-(L-Arginino)succinate <=> Fumarate + L-Arginine (R01086, EC 4.3.2.1). Catalysed by argininosuccinate lyase: argH (G3257_26215).

[GDP-Man biosynthesis, Fru-6P => GDP-Man (module M01000, complete in this genome)]
(1) D-Fructose 6-phosphate <=> D-Mannose 6-phosphate. D-Mannose 6-phosphate <=> D-Fructose 6-phosphate (R00772, EC 5.3.1.8). Catalysed by mannose-1-phosphate guanylyltransferase / mannose-6-phosphate isomerase: G3257_08350, G3257_27305.
(2) D-Mannose 6-phosphate <=> D-Mannose 1-phosphate (R01818, EC 5.4.2.8). Catalysed by phosphomannomutase / phosphoglucomutase: G3257_25575.
(3) D-Mannose 1-phosphate <=> GDP-mannose. GTP + D-Mannose 1-phosphate <=> Diphosphate + GDP-mannose (R00885, EC 2.7.7.13). Catalysed by mannose-1-phosphate guanylyltransferase / mannose-6-phosphate isomerase: G3257_08350, G3257_27305.

[Cysteine biosynthesis, serine => cysteine (module M00021, complete in this genome)]
(1) L-Serine <=> O-Acetyl-L-serine. L-Serine + Acetyl-CoA <=> O-Acetyl-L-serine + CoA (R00586, EC 2.3.1.30). Catalysed by serine O-acetyltransferase: G3257_04085, G3257_08305, cysE (G3257_11255), G3257_12065, cysE (G3257_19225), G3257_24930.
(2) O-Acetyl-L-serine + Hydrogen sulfide <=> L-Cysteine. O-Acetyl-L-serine + Hydrogen sulfide <=> L-Cysteine + Acetate (R00897, EC 2.5.1.47). Catalysed by cysteine synthase: cysK (G3257_26790).

[Glutathione biosynthesis, glutamate => glutathione (module M00118, complete in this genome)]
(1) L-Glutamate <=> gamma-L-Glutamyl-L-cysteine. ATP + L-Glutamate + L-Cysteine <=> ADP + Orthophosphate + gamma-L-Glutamyl-L-cysteine (R00894, EC 6.3.2.2). Catalysed by glutamate---cysteine ligase: G3257_01955, gshA (G3257_04735), G3257_19280; glutamate---cysteine ligase / carboxylate-amine ligase: G3257_26000.
(2) gamma-L-Glutamyl-L-cysteine <=> Glutathione. ATP + gamma-L-Glutamyl-L-cysteine + Glycine <=> ADP + Orthophosphate + Glutathione (R00497, EC 6.3.2.3). Catalysed by glutathione synthase: gshB (G3257_04740), gshB (G3257_19340).

[Phosphate acetyltransferase-acetate kinase pathway, acetyl-CoA => acetate (module M00579, complete in this genome)]
(1) Acetyl-CoA <=> Acetyl phosphate. Acetyl-CoA + Orthophosphate <=> CoA + Acetyl phosphate (R00230, EC 2.3.1.8). Catalysed by phosphate acetyltransferase: pta (G3257_10420), G3257_26120.
(2) Acetyl phosphate <=> Acetate. ATP + Acetate <=> ADP + Acetyl phosphate (R00315, EC 2.7.2.1). Catalysed by acetate kinase: G3257_26115.

[Proline degradation, proline => glutamate (module M00970, complete in this genome)]
(1) L-Proline <=> (S)-1-Pyrroline-5-carboxylate. L-Proline + Quinone <=> (S)-1-Pyrroline-5-carboxylate + Hydroquinone (R01253, EC 1.5.5.2). Catalysed by RHH-type transcriptional regulator, proline utilization regulon repressor / proline dehydrogenase / delta 1-pyrroline-5-carboxylate dehydrogenase: putA (G3257_01455).
(2) (S)-1-Pyrroline-5-carboxylate <=> L-Glutamate 5-semialdehyde. L-Glutamate 5-semialdehyde <=> (S)-1-Pyrroline-5-carboxylate + H2O (R03314). Non-enzymatic.
(3) L-Glutamate 5-semialdehyde <=> L-Glutamate. L-Glutamate 5-semialdehyde + NADP+ + H2O <=> L-Glutamate + NADPH + H+ (R13148, EC 1.2.1.88). Catalysed by RHH-type transcriptional regulator, proline utilization regulon repressor / proline dehydrogenase / delta 1-pyrroline-5-carboxylate dehydrogenase: putA.

[beta-Oxidation (module M00087, partly present)]
(1) Palmitoyl-CoA <=> trans-Hexadec-2-enoyl-CoA. Palmitoyl-CoA + FAD <=> trans-Hexadec-2-enoyl-CoA + FADH2 (R01279, EC 1.3.99.-). Catalysed by acyl-CoA dehydrogenase: G3257_04490.
(2) trans-Hexadec-2-enoyl-CoA <=> (S)-3-Hydroxyhexadecanoyl-CoA. Reaction R04738. No gene is listed for this step.
(3) (S)-3-Hydroxyhexadecanoyl-CoA <=> 3-Oxopalmitoyl-CoA. (S)-3-Hydroxyhexadecanoyl-CoA + NAD+ <=> 3-Oxopalmitoyl-CoA + NADH + H+ (R04737, EC 1.1.1.35). Catalysed by 3-hydroxyacyl-CoA dehydrogenase: G3257_03780, G3257_16550.
(4) 3-Oxopalmitoyl-CoA <=> Tetradecanoyl-CoA + Acetyl-CoA. Tetradecanoyl-CoA + Acetyl-CoA <=> CoA + 3-Oxopalmitoyl-CoA (R03991, EC 2.3.1.16). Catalysed by acetyl-CoA acyltransferase: G3257_03790, G3257_16510.
(5) Tetradecanoyl-CoA <=> trans-Tetradec-2-enoyl-CoA. Tetradecanoyl-CoA + FAD <=> trans-Tetradec-2-enoyl-CoA + FADH2 (R03990, EC 1.3.99.-). Catalysed by acyl-CoA dehydrogenase: G3257_04490.
(6) trans-Tetradec-2-enoyl-CoA <=> (S)-3-Hydroxytetradecanoyl-CoA. Reaction R04740. No gene is listed for this step.
(7) (S)-3-Hydroxytetradecanoyl-CoA <=> 3-Oxotetradecanoyl-CoA. (S)-3-Hydroxytetradecanoyl-CoA + NAD+ <=> 3-Oxotetradecanoyl-CoA + NADH (R04739, EC 1.1.1.35). Catalysed by 3-hydroxyacyl-CoA dehydrogenase: G3257_03780, G3257_16550.
